A KEGG organism pathway
Organism: Thermococcus litoralis (Prokaryotes > Archaea > Methanobacteriota > Thermococcus)
Derived from the reference map by orthology, which does not show that the pathway is active here.

## Reaction sequence 1
Step 1: Glycerone phosphate <=> D-Glyceraldehyde 3-phosphate. D-Glyceraldehyde 3-phosphate <=> Glycerone phosphate (R01015, EC 5.3.1.1). Catalysed by triosephosphate isomerase (TIM): OCC_05831.
Step 2: D-Glyceraldehyde 3-phosphate <=> 3-Phospho-D-glyceroyl phosphate. D-Glyceraldehyde 3-phosphate + Orthophosphate + NAD+ <=> 3-Phospho-D-glyceroyl phosphate + NADH + H+ (R01061, EC 1.2.1.59). Catalysed by glyceraldehyde-3-phosphate dehydrogenase (NAD(P)+) (phosphorylating): OCC_07249. Alternatively: D-Glyceraldehyde 3-phosphate + Orthophosphate + NADP+ <=> 3-Phospho-D-glyceroyl phosphate + NADPH + H+ (R01063, EC 1.2.1.59). Catalysed by glyceraldehyde-3-phosphate dehydrogenase (NAD(P)+) (phosphorylating): OCC_07249.
Step 3: 3-Phospho-D-glyceroyl phosphate <=> 3-Phospho-D-glycerate. ATP + 3-Phospho-D-glycerate <=> ADP + 3-Phospho-D-glyceroyl phosphate (R01512, EC 2.7.2.3). Catalysed by phosphoglycerate kinase: OCC_09511.
  Alternative to steps 2-3: D-Glyceraldehyde 3-phosphate => 3-Phospho-D-glycerate. D-Glyceraldehyde 3-phosphate + H2O + 2 Oxidized ferredoxin <=> 3-Phospho-D-glycerate + 2 H+ + 2 Reduced ferredoxin (R07159, EC 1.2.7.6). Catalysed by glyceraldehyde-3-phosphate dehydrogenase (ferredoxin): OCC_05826.
Step 4: 3-Phospho-D-glycerate <=> 2-Phospho-D-glycerate. 2-Phospho-D-glycerate <=> 3-Phospho-D-glycerate (R01518, EC 5.4.2.11, 5.4.2.12). Catalysed by 2,3-bisphosphoglycerate-dependent phosphoglycerate mutase: OCC_04777; 2,3-bisphosphoglycerate-independent phosphoglycerate mutase: OCC_11994.
Step 5: 2-Phospho-D-glycerate <=> Phosphoenolpyruvate. 2-Phospho-D-glycerate <=> Phosphoenolpyruvate + H2O (R00658, EC 4.2.1.11). Catalysed by enolase 1/2/3: OCC_03612, eno (OCC_11115).
Step 6: Phosphoenolpyruvate => Pyruvate. ATP + Pyruvate <=> ADP + Phosphoenolpyruvate (R00200, EC 2.7.1.40). Catalysed by pyruvate kinase: OCC_05009.

## Reaction sequence 2
Step 1: Phosphoenolpyruvate + D-Erythrose 4-phosphate => 2-Dehydro-3-deoxy-D-arabino-heptonate 7-phosphate. Phosphoenolpyruvate + D-Erythrose 4-phosphate + H2O <=> 2-Dehydro-3-deoxy-D-arabino-heptonate 7-phosphate + Orthophosphate (R01826, EC 2.5.1.54). Catalysed by 3-deoxy-7-phosphoheptulonate synthase: OCC_05566.
Step 2: 2-Dehydro-3-deoxy-D-arabino-heptonate 7-phosphate => 3-Dehydroquinate. 2-Dehydro-3-deoxy-D-arabino-heptonate 7-phosphate <=> 3-Dehydroquinate + Orthophosphate (R03083, EC 4.2.3.4). Catalysed by 3-dehydroquinate synthase: OCC_05561.
Step 3: 3-Dehydroquinate => 3-Dehydroshikimate. 3-Dehydroquinate <=> 3-Dehydroshikimate + H2O (R03084, EC 4.2.1.10). Catalysed by 3-dehydroquinate dehydratase I: OCC_14105.
Step 4: 3-Dehydroshikimate => Shikimate. Shikimate + NADP+ <=> 3-Dehydroshikimate + NADPH + H+ (R02413, EC 1.1.1.25). Catalysed by shikimate dehydrogenase: OCC_05546.
Step 5: Shikimate => Shikimate 3-phosphate. ATP + Shikimate <=> ADP + Shikimate 3-phosphate (R02412, EC 2.7.1.71). Catalysed by shikimate kinase: OCC_14095.
Step 6: Shikimate 3-phosphate => 5-O-(1-Carboxyvinyl)-3-phosphoshikimate. Phosphoenolpyruvate + Shikimate 3-phosphate <=> Orthophosphate + 5-O-(1-Carboxyvinyl)-3-phosphoshikimate (R03460, EC 2.5.1.19). Catalysed by 3-phosphoshikimate 1-carboxyvinyltransferase: OCC_05531.
Step 7: 5-O-(1-Carboxyvinyl)-3-phosphoshikimate => Chorismate. 5-O-(1-Carboxyvinyl)-3-phosphoshikimate <=> Chorismate + Orthophosphate (R01714, EC 4.2.3.5). Catalysed by chorismate synthase: OCC_05526.

## Reaction sequence 3
Step 1: Chorismate => Anthranilate. Chorismate + Ammonia <=> Anthranilate + Pyruvate + H2O (R00985, EC 4.1.3.27). Catalysed by anthranilate synthase component I: OCC_05481; anthranilate synthase component II: OCC_05486. Alternatively: Chorismate + L-Glutamine <=> Anthranilate + Pyruvate + L-Glutamate (R00986, EC 4.1.3.27). Catalysed by anthranilate synthase component I: OCC_05481; anthranilate synthase component II: OCC_05486.
Step 2: Anthranilate => N-(5-Phospho-D-ribosyl)anthranilate. N-(5-Phospho-D-ribosyl)anthranilate + Diphosphate <=> Anthranilate + 5-Phospho-alpha-D-ribose 1-diphosphate (R01073, EC 2.4.2.18). Catalysed by anthranilate phosphoribosyltransferase: OCC_05476.
Step 3: N-(5-Phospho-D-ribosyl)anthranilate <=> 1-(2-Carboxyphenylamino)-1-deoxy-D-ribulose 5-phosphate (R03509, EC 5.3.1.24). Catalysed by phosphoribosylanthranilate isomerase: OCC_05491.
Step 4: 1-(2-Carboxyphenylamino)-1-deoxy-D-ribulose 5-phosphate => Indoleglycerol phosphate. 1-(2-Carboxyphenylamino)-1-deoxy-D-ribulose 5-phosphate <=> Indoleglycerol phosphate + CO2 + H2O (R03508, EC 4.1.1.48). Catalysed by indole-3-glycerol phosphate synthase: OCC_05471.
Step 5: Indoleglycerol phosphate => L-Tryptophan. L-Serine + Indoleglycerol phosphate <=> L-Tryptophan + D-Glyceraldehyde 3-phosphate + H2O (R02722, EC 4.2.1.20). Catalysed by tryptophan synthase alpha chain: OCC_05501; tryptophan synthase beta chain: OCC_05496; tryptophan synthase beta chain: OCC_03392.

## Reaction sequence 4
Step 1: L-Aspartate => 4-Phospho-L-aspartate. ATP + L-Aspartate <=> ADP + 4-Phospho-L-aspartate (R00480, EC 2.7.2.4). Catalysed by aspartate kinase: OCC_03437.
Step 2: 4-Phospho-L-aspartate => L-Aspartate 4-semialdehyde. L-Aspartate 4-semialdehyde + Orthophosphate + NADP+ <=> 4-Phospho-L-aspartate + NADPH + H+ (R02291, EC 1.2.1.11). Catalysed by aspartate-semialdehyde dehydrogenase: OCC_03452.
Step 3: L-Aspartate 4-semialdehyde => L-Homoserine. L-Homoserine + NAD+ <=> L-Aspartate 4-semialdehyde + NADH + H+ (R01773, EC 1.1.1.3). Catalysed by homoserine dehydrogenase: OCC_04158. Alternatively: L-Homoserine + NADP+ <=> L-Aspartate 4-semialdehyde + NADPH + H+ (R01775, EC 1.1.1.3). Catalysed by homoserine dehydrogenase: OCC_04158.
Step 4: L-Homoserine => O-Phospho-L-homoserine. ATP + L-Homoserine <=> ADP + O-Phospho-L-homoserine (R01771, EC 2.7.1.39). Catalysed by homoserine kinase: OCC_03442.
Step 5: O-Phospho-L-homoserine => L-Threonine. O-Phospho-L-homoserine + H2O <=> L-Threonine + Orthophosphate (R01466, EC 4.2.3.1). Catalysed by threonine synthase: OCC_03287, OCC_03447, OCC_05966, OCC_08090, OCC_08110, OCC_14495.

## Reaction sequence 5
Step 1: 3-Phospho-D-glycerate <=> 3-Phosphonooxypyruvate. 3-Phospho-D-glycerate + NAD+ <=> 3-Phosphonooxypyruvate + NADH + H+ (R01513, EC 1.1.1.95). Catalysed by D-3-phosphoglycerate dehydrogenase / 2-oxoglutarate reductase: OCC_08350.
Step 2: 3-Phosphonooxypyruvate <=> O-Phospho-L-serine. O-Phospho-L-serine + 2-Oxoglutarate <=> 3-Phosphonooxypyruvate + L-Glutamate (R04173, EC 2.6.1.52). Catalysed by phosphoserine transaminase: OCC_11879.
Step 3: O-Phospho-L-serine => L-Serine. O-Phospho-L-serine + H2O <=> L-Serine + Orthophosphate (R00582, EC 3.1.3.3). Catalysed by phosphoserine phosphatase: OCC_07581.

## Reaction sequence 6
Step 1: D-Fructose 6-phosphate <=> D-arabino-Hex-3-ulose 6-phosphate. D-arabino-Hex-3-ulose 6-phosphate <=> D-Fructose 6-phosphate (R05339, EC 5.3.1.27). Catalysed by 3-hexulose-6-phosphate synthase / 6-phospho-3-hexuloisomerase: OCC_09933.
Step 2: D-arabino-Hex-3-ulose 6-phosphate <=> D-Ribulose 5-phosphate. D-Ribulose 5-phosphate + Formaldehyde <=> D-arabino-Hex-3-ulose 6-phosphate (R05338, EC 4.1.2.43). Catalysed by 3-hexulose-6-phosphate synthase / 6-phospho-3-hexuloisomerase: OCC_09933.
Step 3: D-Ribulose 5-phosphate <=> D-Ribose 5-phosphate. D-Ribose 5-phosphate <=> D-Ribulose 5-phosphate (R01056, EC 5.3.1.6). Catalysed by ribose 5-phosphate isomerase A: OCC_11000.

## Reaction sequence 7
Step 1: L-Serine + L-Homocysteine => L-Cystathionine. L-Serine + L-Homocysteine <=> L-Cystathionine + H2O (R01290, EC 4.2.1.22). Catalysed by cystathionine beta-synthase: OCC_05691.
Step 2: L-Cystathionine => L-Cysteine. L-Cystathionine + H2O <=> L-Cysteine + Ammonia + 2-Oxobutanoate (R01001, EC 4.4.1.1). Catalysed by cystathionine gamma-lyase: OCC_05686.

## Reaction sequence 8 (genes listed for only part of it)
Step 1: D-Fructose 6-phosphate + D-Glyceraldehyde 3-phosphate <=> D-Erythrose 4-phosphate + D-Xylulose 5-phosphate (R01067, EC 2.2.1.1). Catalysed by transketolase: OCC_05571, OCC_05576.
Step 2: D-Erythrose 4-phosphate + D-Fructose 6-phosphate <=> Sedoheptulose 7-phosphate + D-Glyceraldehyde 3-phosphate. Reaction R08575. No gene is listed for this step.
Step 3: Sedoheptulose 7-phosphate + D-Glyceraldehyde 3-phosphate <=> D-Ribose 5-phosphate + D-Xylulose 5-phosphate (R01641, EC 2.2.1.1). Catalysed by transketolase: OCC_05571, OCC_05576.
Step 4: D-Xylulose 5-phosphate <=> D-Ribulose 5-phosphate. Reaction R01529. No gene is listed for this step.
Step 5: D-Ribulose 5-phosphate <=> D-Ribose 5-phosphate. Reaction R01056 (OCC_11000), as in step 3 of reaction sequence 6.

## Further reactions
  L-Aspartate 4-semialdehyde => (2S,4S)-4-Hydroxy-2,3,4,5-tetrahydrodipicolinate. L-Aspartate 4-semialdehyde + Pyruvate <=> (2S,4S)-4-Hydroxy-2,3,4,5-tetrahydrodipicolinate + H2O (R10147, EC 4.3.3.7). Catalysed by 4-hydroxy-tetrahydrodipicolinate synthase: OCC_01699, OCC_03803.
  N-Succinyl-LL-2,6-diaminoheptanedioate => LL-2,6-Diaminoheptanedioate. N-Succinyl-LL-2,6-diaminoheptanedioate + H2O <=> Succinate + LL-2,6-Diaminoheptanedioate (R02734, EC 3.5.1.18). Catalysed by succinyl-diaminopimelate desuccinylase: OCC_02342, OCC_11397.
  N-Acetyl-L-citrulline => L-Citrulline. N-Acetyl-L-citrulline + H2O <=> Acetate + L-Citrulline (R09107, EC 3.5.1.16). Catalysed by acetylornithine deacetylase: OCC_04043.
  L-Threonine => 2-Oxobutanoate. L-Threonine <=> 2-Oxobutanoate + Ammonia (R00996, EC 4.3.1.19). Catalysed by threonine dehydratase: OCC_10960.
  L-Methionine => S-Adenosyl-L-methionine. Orthophosphate + Diphosphate + S-Adenosyl-L-methionine <=> ATP + L-Methionine + H2O (R00177, EC 2.5.1.6). Catalysed by S-adenosylmethionine synthetase: OCC_08525.
  N-Acetylornithine => L-Ornithine. N-Acetylornithine + H2O <=> Acetate + L-Ornithine (R00669, EC 3.5.1.16). Catalysed by acetylornithine deacetylase: OCC_04043.
  Carbamoyl phosphate + L-Ornithine => L-Citrulline. Carbamoyl phosphate + L-Ornithine <=> Orthophosphate + L-Citrulline (R01398, EC 2.1.3.3). Catalysed by ornithine carbamoyltransferase: OCC_12024.
  D-Fructose 1,6-bisphosphate <=> D-Glyceraldehyde 3-phosphate. D-Fructose 1,6-bisphosphate <=> Glycerone phosphate + D-Glyceraldehyde 3-phosphate (R01068, EC 4.1.2.13). Catalysed by fructose 1,6-bisphosphate aldolase/phosphatase: OCC_05821; fructose-bisphosphate aldolase, class I: OCC_09591.
  Chorismate <=> Prephenate (R01715, EC 5.4.99.5). Catalysed by chorismate mutase: OCC_05521.
  Phenylpyruvate => L-Phenylalanine. L-Phenylalanine + 2-Oxoglutarate <=> Phenylpyruvate + L-Glutamate (R00694, EC 2.6.1.1, 2.6.1.9). Catalysed by aspartate aminotransferase: OCC_05516, OCC_08839; histidinol-phosphate aminotransferase: OCC_11814, OCC_11984.
  3-(4-Hydroxyphenyl)pyruvate => L-Tyrosine. L-Tyrosine + 2-Oxoglutarate <=> 3-(4-Hydroxyphenyl)pyruvate + L-Glutamate (R00734, EC 2.6.1.1, 2.6.1.9). Catalysed by aspartate aminotransferase: OCC_05516, OCC_08839; histidinol-phosphate aminotransferase: OCC_11814, OCC_11984.
  D-Ribose 5-phosphate => 5-Phospho-alpha-D-ribose 1-diphosphate. ATP + D-Ribose 5-phosphate <=> AMP + 5-Phospho-alpha-D-ribose 1-diphosphate (R01049, EC 2.7.6.1). Catalysed by ribose-phosphate pyrophosphokinase: OCC_06921.
  3-(Imidazol-4-yl)-2-oxopropyl phosphate => L-Histidinol phosphate. L-Histidinol phosphate + 2-Oxoglutarate <=> 3-(Imidazol-4-yl)-2-oxopropyl phosphate + L-Glutamate (R03243, EC 2.6.1.9). Catalysed by histidinol-phosphate aminotransferase: OCC_11814, OCC_11984.
  Pyruvate => Oxaloacetate. ATP + Pyruvate + HCO3- <=> ADP + Orthophosphate + Oxaloacetate (R00344, EC 6.4.1.1). Catalysed by pyruvate carboxylase subunit B: OCC_09596.
  L-Aspartate <=> Oxaloacetate. L-Aspartate + 2-Oxoglutarate <=> Oxaloacetate + L-Glutamate (R00355, EC 2.6.1.1). Catalysed by aspartate aminotransferase: OCC_05516, OCC_08839.
  L-Aspartate => L-Asparagine. ATP + L-Aspartate + L-Glutamine + H2O <=> AMP + Diphosphate + L-Asparagine + L-Glutamate (R00578, EC 6.3.5.4). Catalysed by asparagine synthase (glutamine-hydrolysing): OCC_06428.
  L-Glutamate => L-Glutamine. ATP + L-Glutamate + Ammonia <=> ADP + Orthophosphate + L-Glutamine (R00253, EC 6.3.1.2). Catalysed by glutamine synthetase: OCC_12941.
  L-Glutamine => L-Glutamate. 2 L-Glutamate + NADP+ <=> L-Glutamine + 2-Oxoglutarate + NADPH + H+ (R00114, EC 1.4.1.13). Catalysed by glutamate synthase (NADPH) small chain: OCC_04098, OCC_07089, OCC_12321.
  Glycine <=> L-Serine. 5,10-Methylenetetrahydrofolate + Glycine + H2O <=> Tetrahydrofolate + L-Serine (R00945, EC 2.1.2.1). Catalysed by glycine hydroxymethyltransferase: OCC_04650.
  L-Serine => Pyruvate. L-Serine <=> Pyruvate + Ammonia (R00220, EC 4.3.1.19). Catalysed by threonine dehydratase: OCC_10960.
  2-Oxoglutarate <=> L-Glutamate. L-Alanine + 2-Oxoglutarate <=> Pyruvate + L-Glutamate (R00258, EC 2.6.1.2). Catalysed by alanine-synthesizing transaminase: OCC_03788.
  D-Fructose 6-phosphate <=> D-Fructose 1,6-bisphosphate. ADP + D-Fructose 6-phosphate <=> AMP + D-Fructose 1,6-bisphosphate (R05805, EC 2.7.1.146). Catalysed by ADP-dependent phosphofructokinase/glucokinase: OCC_01044, OCC_09701.

This pathway is Biosynthesis of amino acids - Thermococcus litoralis.
KEGG pathway tlt01230
Class: Pathway map

This map presents a modular architecture of the biosynthesis pathways of twenty amino acids, which may be viewed as consisting of the core part and its extensions. The core part is the KEGG module for conversion of three-carbon compounds from glyceraldehyde-3P to pyruvate, together with the pathways around serine and glycine. This KEGG module is the most conserved one in the KEGG MODULE database and is found in almost all the completely sequenced genomes. The extensions are the pathways containing the reaction modules RM001, RM033, RM032, and RM002 for biosynthesis of branched-chain amino acids (left) and basic amino acids (bottom), and the pathways for biosynthesis of histidine and aromatic amino acids (top right). It is interesting to note that the so-called essential amino acids that cannot be synthesized in human and other organisms generally appear in these extensions. Furthermore, the bottom extension of basic amino acids appears to be most divergent containing multiple pathways for lysine biosynthesis and multiple gene sets for arginine biosynthesis.

## Modules complete in this genome
  Serine biosynthesis, glycerate-3P => serine (M00020)
  Shikimate pathway, phosphoenolpyruvate + erythrose-4P => chorismate (M00022)
  Tryptophan biosynthesis, chorismate => tryptophan (M00023)
  Cysteine biosynthesis, homocysteine + serine => cysteine (M00338)
  Glycolysis, core module involving three-carbon compounds (M00002)
  PRPP biosynthesis, ribose-5P => PRPP (M00005)
  Threonine biosynthesis, aspartate => homoserine => threonine (M00018)
  Pentose phosphate pathway, archaea, fructose-6P => ribose-5P (M00580)
